One subsystem of Pseudomonas_E_qingdaonensis_S29_bc29_testmultiplegenomes (TheMEMOLab/SalmonMicrobialGenomeAtlas_SMGA), a genome-scale metabolic model of an organism or community that the file does not name: 164 reactions and 247 genes (part 2 of 2).

reaction | equation | compartment | EC | gene rule | PMID
L-leucine reversible transport via proton symport | proton [extracellular space] + L-leucine [extracellular space] <=> proton [cytosol] + L-leucine [cytosol] | several | - | Pseudomonas_E_qingdaonensis_S29_bc29__testmultiplegenomes.RAST.CDS.1497 | -
L-Lactate Reversible Transport via Proton Symport | proton [extracellular space] + L-lactate [extracellular space] <=> proton [cytosol] + L-lactate [cytosol] | several | - | Pseudomonas_E_qingdaonensis_S29_bc29__testmultiplegenomes.RAST.CDS.1375 or Pseudomonas_E_qingdaonensis_S29_bc29__testmultiplegenomes.RAST.CDS.5764 | -
maltose transport via ABC system | ATP [cytosol] + Water [cytosol] + Maltose [extracellular space] => ADP [cytosol] + proton [cytosol] + Maltose [cytosol] + hydrogenphosphate [cytosol] | several | 3.6.3.19 | Pseudomonas_E_qingdaonensis_S29_bc29__testmultiplegenomes.RAST.CDS.233 or Pseudomonas_E_qingdaonensis_S29_bc29__testmultiplegenomes.RAST.CDS.234 | -
maltose transport via PEP:Pyr PTS | Maltose [extracellular space] + Phosphoenolpyruvate [cytosol] => Maltose 6-phosphate [cytosol] + Pyruvate [cytosol] | several | - | Pseudomonas_E_qingdaonensis_S29_bc29__testmultiplegenomes.RAST.CDS.3741 or Pseudomonas_E_qingdaonensis_S29_bc29__testmultiplegenomes.RAST.CDS.3742 | -
D-malate reversible transport via proton symport | proton [extracellular space] + D-Malate [extracellular space] <=> proton [cytosol] + D-Malate [cytosol] | several | - | Pseudomonas_E_qingdaonensis_S29_bc29__testmultiplegenomes.RAST.CDS.133 | -
L-malate reversible transport via proton symport | proton [extracellular space] + L-malate [extracellular space] <=> proton [cytosol] + L-malate [cytosol] | several | - | Pseudomonas_E_qingdaonensis_S29_bc29__testmultiplegenomes.RAST.CDS.668 | -
D-mannose transport via PEP:Pyr PTS | D-Mannose [extracellular space] + Phosphoenolpyruvate [cytosol] => D-Mannose 6-phosphate [cytosol] + Pyruvate [cytosol] | several | - | Pseudomonas_E_qingdaonensis_S29_bc29__testmultiplegenomes.RAST.CDS.3741 or Pseudomonas_E_qingdaonensis_S29_bc29__testmultiplegenomes.RAST.CDS.3742 | -
L-methionyl-L-alanine transport via ABC system | ATP [cytosol] + Water [cytosol] + L-methionyl-L-alanine [extracellular space] => ADP [cytosol] + proton [cytosol] + L-methionyl-L-alanine [cytosol] + hydrogenphosphate [cytosol] | several | - | Pseudomonas_E_qingdaonensis_S29_bc29__testmultiplegenomes.RAST.CDS.1684 | -
D-methionine transport via ABC system | ATP [cytosol] + Water [cytosol] + D-Methionine [extracellular space] => ADP [cytosol] + proton [cytosol] + D-Methionine [cytosol] + hydrogenphosphate [cytosol] | several | - | (Pseudomonas_E_qingdaonensis_S29_bc29__testmultiplegenomes.RAST.CDS.4676 or Pseudomonas_E_qingdaonensis_S29_bc29__testmultiplegenomes.RAST.CDS.4675 or Pseudomonas_E_qingdaonensis_S29_bc29__testmultiplegenomes.RAST.CDS.4538 or Pseudomonas_E_qingdaonensis_S29_bc29__testmultiplegenomes.RAST.CDS.3672) and (Pseudomonas_E_qingdaonensis_S29_bc29__testmultiplegenomes.RAST.CDS.4677 or Pseudomonas_E_qingdaonensis_S29_bc29__testmultiplegenomes.RAST.CDS.4549 or Pseudomonas_E_qingdaonensis_S29_bc29__testmultiplegenomes.RAST.CDS.3670 or Pseudomonas_E_qingdaonensis_S29_bc29__testmultiplegenomes.RAST.CDS.4535) | -
L-methionine S-oxide transport via ABC system | ATP [cytosol] + Water [cytosol] + L-Methionine Sulfoxide [extracellular space] => ADP [cytosol] + proton [cytosol] + L-Methionine Sulfoxide [cytosol] + hydrogenphosphate [cytosol] | several | - | (Pseudomonas_E_qingdaonensis_S29_bc29__testmultiplegenomes.RAST.CDS.4549 or Pseudomonas_E_qingdaonensis_S29_bc29__testmultiplegenomes.RAST.CDS.4677 or Pseudomonas_E_qingdaonensis_S29_bc29__testmultiplegenomes.RAST.CDS.3670 or Pseudomonas_E_qingdaonensis_S29_bc29__testmultiplegenomes.RAST.CDS.4535) and (Pseudomonas_E_qingdaonensis_S29_bc29__testmultiplegenomes.RAST.CDS.3672 or Pseudomonas_E_qingdaonensis_S29_bc29__testmultiplegenomes.RAST.CDS.4538 or Pseudomonas_E_qingdaonensis_S29_bc29__testmultiplegenomes.RAST.CDS.4675 or Pseudomonas_E_qingdaonensis_S29_bc29__testmultiplegenomes.RAST.CDS.4676) | -
L-methionine R-oxide transport via ABC system | ATP [cytosol] + Water [cytosol] + L-methionine-R-sulfoxide [extracellular space] => ADP [cytosol] + proton [cytosol] + L-methionine-R-sulfoxide [cytosol] + hydrogenphosphate [cytosol] | several | - | (Pseudomonas_E_qingdaonensis_S29_bc29__testmultiplegenomes.RAST.CDS.4535 or Pseudomonas_E_qingdaonensis_S29_bc29__testmultiplegenomes.RAST.CDS.3670 or Pseudomonas_E_qingdaonensis_S29_bc29__testmultiplegenomes.RAST.CDS.4677 or Pseudomonas_E_qingdaonensis_S29_bc29__testmultiplegenomes.RAST.CDS.4549) and (Pseudomonas_E_qingdaonensis_S29_bc29__testmultiplegenomes.RAST.CDS.4538 or Pseudomonas_E_qingdaonensis_S29_bc29__testmultiplegenomes.RAST.CDS.3672 or Pseudomonas_E_qingdaonensis_S29_bc29__testmultiplegenomes.RAST.CDS.4676 or Pseudomonas_E_qingdaonensis_S29_bc29__testmultiplegenomes.RAST.CDS.4675) | -
L-methionine transport via ABC system | ATP [cytosol] + Water [cytosol] + L-methionine [extracellular space] => ADP [cytosol] + proton [cytosol] + L-methionine [cytosol] + hydrogenphosphate [cytosol] | several | - | ((Pseudomonas_E_qingdaonensis_S29_bc29__testmultiplegenomes.RAST.CDS.4675 or Pseudomonas_E_qingdaonensis_S29_bc29__testmultiplegenomes.RAST.CDS.4676 or Pseudomonas_E_qingdaonensis_S29_bc29__testmultiplegenomes.RAST.CDS.3672 or Pseudomonas_E_qingdaonensis_S29_bc29__testmultiplegenomes.RAST.CDS.4538) and (Pseudomonas_E_qingdaonensis_S29_bc29__testmultiplegenomes.RAST.CDS.4535 or Pseudomonas_E_qingdaonensis_S29_bc29__testmultiplegenomes.RAST.CDS.3670 or Pseudomonas_E_qingdaonensis_S29_bc29__testmultiplegenomes.RAST.CDS.4677 or Pseudomonas_E_qingdaonensis_S29_bc29__testmultiplegenomes.RAST.CDS.4549)) or (Pseudomonas_E_qingdaonensis_S29_bc29__testmultiplegenomes.RAST.CDS.3669 or Pseudomonas_E_qingdaonensis_S29_bc29__testmultiplegenomes.RAST.CDS.4674 or Pseudomonas_E_qingdaonensis_S29_bc29__testmultiplegenomes.RAST.CDS.4537) | -
mannitol transport via PEP:Pyr PTS | D-Mannitol [extracellular space] + Phosphoenolpyruvate [cytosol] => D-Mannitol 1-phosphate [cytosol] + Pyruvate [cytosol] | several | - | Pseudomonas_E_qingdaonensis_S29_bc29__testmultiplegenomes.RAST.CDS.3741 or Pseudomonas_E_qingdaonensis_S29_bc29__testmultiplegenomes.RAST.CDS.3742 | -
manganese transport in via proton symport | proton [extracellular space] + Mn2+ [extracellular space] => proton [cytosol] + Mn2+ [cytosol] | several | - | Pseudomonas_E_qingdaonensis_S29_bc29__testmultiplegenomes.RAST.CDS.638 or Pseudomonas_E_qingdaonensis_S29_bc29__testmultiplegenomes.RAST.CDS.637 | -
MOPS transport via ABC system | ATP [cytosol] + Water [cytosol] + 3-(n-Morpholino)Propanesulfonic Acid [extracellular space] => ADP [cytosol] + proton [cytosol] + 3-(n-Morpholino)Propanesulfonic Acid [cytosol] + hydrogenphosphate [cytosol] | several | - | (Pseudomonas_E_qingdaonensis_S29_bc29__testmultiplegenomes.RAST.CDS.6150 or Pseudomonas_E_qingdaonensis_S29_bc29__testmultiplegenomes.RAST.CDS.5627) and (Pseudomonas_E_qingdaonensis_S29_bc29__testmultiplegenomes.RAST.CDS.1343 or Pseudomonas_E_qingdaonensis_S29_bc29__testmultiplegenomes.RAST.CDS.6151) | -
methanesulfonate transport via ABC system (periplasm) | ATP [cytosol] + Water [cytosol] + methanesulfonate [extracellular space] => ADP [cytosol] + proton [cytosol] + methanesulfonate [cytosol] + hydrogenphosphate [cytosol] | several | - | Pseudomonas_E_qingdaonensis_S29_bc29__testmultiplegenomes.RAST.CDS.4514 or ((Pseudomonas_E_qingdaonensis_S29_bc29__testmultiplegenomes.RAST.CDS.1343 or Pseudomonas_E_qingdaonensis_S29_bc29__testmultiplegenomes.RAST.CDS.6151) and (Pseudomonas_E_qingdaonensis_S29_bc29__testmultiplegenomes.RAST.CDS.5627 or Pseudomonas_E_qingdaonensis_S29_bc29__testmultiplegenomes.RAST.CDS.6150)) or Pseudomonas_E_qingdaonensis_S29_bc29__testmultiplegenomes.RAST.CDS.4510 or (Pseudomonas_E_qingdaonensis_S29_bc29__testmultiplegenomes.RAST.CDS.4509 or Pseudomonas_E_qingdaonensis_S29_bc29__testmultiplegenomes.RAST.CDS.4508) | -
Sodium Proton Antiporter (H:Na Is 1:1) | proton [extracellular space] + Sodium [cytosol] <=> proton [cytosol] + Sodium [extracellular space] | several | - | Pseudomonas_E_qingdaonensis_S29_bc29__testmultiplegenomes.RAST.CDS.1088 or Pseudomonas_E_qingdaonensis_S29_bc29__testmultiplegenomes.RAST.CDS.3086 or (Pseudomonas_E_qingdaonensis_S29_bc29__testmultiplegenomes.RAST.CDS.4223 or Pseudomonas_E_qingdaonensis_S29_bc29__testmultiplegenomes.RAST.CDS.4222) or Pseudomonas_E_qingdaonensis_S29_bc29__testmultiplegenomes.RAST.CDS.3311 or Pseudomonas_E_qingdaonensis_S29_bc29__testmultiplegenomes.RAST.CDS.3311 or (Pseudomonas_E_qingdaonensis_S29_bc29__testmultiplegenomes.RAST.CDS.4857 or Pseudomonas_E_qingdaonensis_S29_bc29__testmultiplegenomes.RAST.CDS.4856) or Pseudomonas_E_qingdaonensis_S29_bc29__testmultiplegenomes.RAST.CDS.72 or Pseudomonas_E_qingdaonensis_S29_bc29__testmultiplegenomes.RAST.CDS.2797 or Pseudomonas_E_qingdaonensis_S29_bc29__testmultiplegenomes.RAST.CDS.2799 or Pseudomonas_E_qingdaonensis_S29_bc29__testmultiplegenomes.RAST.CDS.2796 or Pseudomonas_E_qingdaonensis_S29_bc29__testmultiplegenomes.RAST.CDS.2798 or Pseudomonas_E_qingdaonensis_S29_bc29__testmultiplegenomes.RAST.CDS.6046 or (Pseudomonas_E_qingdaonensis_S29_bc29__testmultiplegenomes.RAST.CDS.1968 or Pseudomonas_E_qingdaonensis_S29_bc29__testmultiplegenomes.RAST.CDS.3383 or Pseudomonas_E_qingdaonensis_S29_bc29__testmultiplegenomes.RAST.CDS.4911 or Pseudomonas_E_qingdaonensis_S29_bc29__testmultiplegenomes.RAST.CDS.3382) or Pseudomonas_E_qingdaonensis_S29_bc29__testmultiplegenomes.RAST.CDS.307 | -
Transport of Ammonium ion | Ammonium [extracellular space] <=> Ammonium [cytosol] | several | - | - | -
nickel transport via ABC system | ATP [cytosol] + Water [cytosol] + nickel [extracellular space] => ADP [cytosol] + proton [cytosol] + nickel [cytosol] + hydrogenphosphate [cytosol] | several | 3.6.3.24 | (Pseudomonas_E_qingdaonensis_S29_bc29__testmultiplegenomes.RAST.CDS.709 or Pseudomonas_E_qingdaonensis_S29_bc29__testmultiplegenomes.RAST.CDS.1692) or (Pseudomonas_E_qingdaonensis_S29_bc29__testmultiplegenomes.RAST.CDS.1642 or Pseudomonas_E_qingdaonensis_S29_bc29__testmultiplegenomes.RAST.CDS.1691 or Pseudomonas_E_qingdaonensis_S29_bc29__testmultiplegenomes.RAST.CDS.1316) or (Pseudomonas_E_qingdaonensis_S29_bc29__testmultiplegenomes.RAST.CDS.1643 or Pseudomonas_E_qingdaonensis_S29_bc29__testmultiplegenomes.RAST.CDS.1315) | -
NMN permease | NMN [extracellular space] => NMN [cytosol] | several | - | Pseudomonas_E_qingdaonensis_S29_bc29__testmultiplegenomes.RAST.CDS.1584 | -
O2 transport in via diffusion | O2 [extracellular space] => O2 [cytosol] | several | - | - | -
Octadecanoate transport via proton symport | proton [extracellular space] + octadecanoate (n-C18:0) [extracellular space] => proton [cytosol] + octadecanoate (n-C18:0) [cytosol] | several | - | Pseudomonas_E_qingdaonensis_S29_bc29__testmultiplegenomes.RAST.CDS.188 or Pseudomonas_E_qingdaonensis_S29_bc29__testmultiplegenomes.RAST.CDS.6845 or Pseudomonas_E_qingdaonensis_S29_bc29__testmultiplegenomes.RAST.CDS.187 | -
Oxalate secretion by diffusion | oxalate(2-) [cytosol] => oxalate(2-) [extracellular space] | several | - | - | -
Lead (Pb+2) ABC transporter | ATP [cytosol] + Water [cytosol] + Lead [cytosol] => ADP [cytosol] + proton [cytosol] + Lead [extracellular space] + hydrogenphosphate [cytosol] | several | - | Pseudomonas_E_qingdaonensis_S29_bc29__testmultiplegenomes.RAST.CDS.4031 or Pseudomonas_E_qingdaonensis_S29_bc29__testmultiplegenomes.RAST.CDS.5206 or Pseudomonas_E_qingdaonensis_S29_bc29__testmultiplegenomes.RAST.CDS.4796 or Pseudomonas_E_qingdaonensis_S29_bc29__testmultiplegenomes.RAST.CDS.4030 or Pseudomonas_E_qingdaonensis_S29_bc29__testmultiplegenomes.RAST.CDS.4766 or Pseudomonas_E_qingdaonensis_S29_bc29__testmultiplegenomes.RAST.CDS.4767 or Pseudomonas_E_qingdaonensis_S29_bc29__testmultiplegenomes.RAST.CDS.5205 | -
L-phenylalanine reversible transport via proton symport | proton [extracellular space] + L-phenylalanine [extracellular space] <=> proton [cytosol] + L-phenylalanine [cytosol] | several | - | Pseudomonas_E_qingdaonensis_S29_bc29__testmultiplegenomes.RAST.CDS.2942 or Pseudomonas_E_qingdaonensis_S29_bc29__testmultiplegenomes.RAST.CDS.3561 | -
phosphate transport via ABC system | ATP [cytosol] + Water [cytosol] + hydrogenphosphate [extracellular space] => ADP [cytosol] + proton [cytosol] + 2 hydrogenphosphate [cytosol] | several | 3.6.3.27 | Pseudomonas_E_qingdaonensis_S29_bc29__testmultiplegenomes.RAST.CDS.4954 or (Pseudomonas_E_qingdaonensis_S29_bc29__testmultiplegenomes.RAST.CDS.4955 or Pseudomonas_E_qingdaonensis_S29_bc29__testmultiplegenomes.RAST.CDS.4956) or Pseudomonas_E_qingdaonensis_S29_bc29__testmultiplegenomes.RAST.CDS.4959 or Pseudomonas_E_qingdaonensis_S29_bc29__testmultiplegenomes.RAST.CDS.1782 or (Pseudomonas_E_qingdaonensis_S29_bc29__testmultiplegenomes.RAST.CDS.4957 or Pseudomonas_E_qingdaonensis_S29_bc29__testmultiplegenomes.RAST.CDS.4958) | -
PIt6b irreversible | proton [extracellular space] + hydrogenphosphate [extracellular space] => proton [cytosol] + hydrogenphosphate [cytosol] | several | - | Pseudomonas_E_qingdaonensis_S29_bc29__testmultiplegenomes.RAST.CDS.6133 or Pseudomonas_E_qingdaonensis_S29_bc29__testmultiplegenomes.RAST.CDS.2333 | -
PIt7ir | 3 Sodium [extracellular space] + hydrogenphosphate [extracellular space] => 3 Sodium [cytosol] + hydrogenphosphate [cytosol] | several | - | Pseudomonas_E_qingdaonensis_S29_bc29__testmultiplegenomes.RAST.CDS.4635 | -
Pantothenate reversible transport via proton symport | proton [extracellular space] + (R)-Pantothenate [extracellular space] <=> proton [cytosol] + (R)-Pantothenate [cytosol] | several | - | - | -
Diphosphate export via proton symport | proton [cytosol] + Diphosphate [cytosol] => proton [extracellular space] + Diphosphate [extracellular space] | several | - | Pseudomonas_E_qingdaonensis_S29_bc29__testmultiplegenomes.RAST.CDS.6133 or Pseudomonas_E_qingdaonensis_S29_bc29__testmultiplegenomes.RAST.CDS.2333 | -
phosphonate transport via ABC system | ATP [cytosol] + Water [cytosol] + Phosphonate [extracellular space] <=> ADP [cytosol] + proton [cytosol] + hydrogenphosphate [cytosol] + Phosphonate [cytosol] | several | - | Pseudomonas_E_qingdaonensis_S29_bc29__testmultiplegenomes.RAST.CDS.6255 | -
Transport of Proline via Pat4 | L-proline [extracellular space] <=> L-proline [cytosol] | several | - | Pseudomonas_E_qingdaonensis_S29_bc29__testmultiplegenomes.RAST.CDS.4953 | -
L-proline transport via ABC system | ATP [cytosol] + Water [cytosol] + L-proline [extracellular space] => ADP [cytosol] + proton [cytosol] + hydrogenphosphate [cytosol] + L-proline [cytosol] | several | - | Pseudomonas_E_qingdaonensis_S29_bc29__testmultiplegenomes.RAST.CDS.2463 or Pseudomonas_E_qingdaonensis_S29_bc29__testmultiplegenomes.RAST.CDS.2464 | -
L proline transport in via proton symport | proton [extracellular space] + L-proline [extracellular space] => proton [cytosol] + L-proline [cytosol] | several | - | Pseudomonas_E_qingdaonensis_S29_bc29__testmultiplegenomes.RAST.CDS.4953 | -
Na+/Proline-L Symporter | Sodium [extracellular space] + L-proline [extracellular space] => Sodium [cytosol] + L-proline [cytosol] | several | - | Pseudomonas_E_qingdaonensis_S29_bc29__testmultiplegenomes.RAST.CDS.4249 | -
Putrescine-ABC transport | ATP [cytosol] + Water [cytosol] + Putrescine [extracellular space] => ADP [cytosol] + proton [cytosol] + hydrogenphosphate [cytosol] + Putrescine [cytosol] | several | 3.6.3.31 | (Pseudomonas_E_qingdaonensis_S29_bc29__testmultiplegenomes.RAST.CDS.5170 and (Pseudomonas_E_qingdaonensis_S29_bc29__testmultiplegenomes.RAST.CDS.5171 or Pseudomonas_E_qingdaonensis_S29_bc29__testmultiplegenomes.RAST.CDS.5172 or Pseudomonas_E_qingdaonensis_S29_bc29__testmultiplegenomes.RAST.CDS.5173)) or Pseudomonas_E_qingdaonensis_S29_bc29__testmultiplegenomes.RAST.CDS.5468 or (Pseudomonas_E_qingdaonensis_S29_bc29__testmultiplegenomes.RAST.CDS.1822 or Pseudomonas_E_qingdaonensis_S29_bc29__testmultiplegenomes.RAST.CDS.994 or Pseudomonas_E_qingdaonensis_S29_bc29__testmultiplegenomes.RAST.CDS.5746 or Pseudomonas_E_qingdaonensis_S29_bc29__testmultiplegenomes.RAST.CDS.2271 or Pseudomonas_E_qingdaonensis_S29_bc29__testmultiplegenomes.RAST.CDS.1503 or Pseudomonas_E_qingdaonensis_S29_bc29__testmultiplegenomes.RAST.CDS.5466 or Pseudomonas_E_qingdaonensis_S29_bc29__testmultiplegenomes.RAST.CDS.1711 or Pseudomonas_E_qingdaonensis_S29_bc29__testmultiplegenomes.RAST.CDS.993) or (Pseudomonas_E_qingdaonensis_S29_bc29__testmultiplegenomes.RAST.CDS.882 or Pseudomonas_E_qingdaonensis_S29_bc29__testmultiplegenomes.RAST.CDS.5166 or Pseudomonas_E_qingdaonensis_S29_bc29__testmultiplegenomes.RAST.CDS.5168) or Pseudomonas_E_qingdaonensis_S29_bc29__testmultiplegenomes.RAST.CDS.5465 or Pseudomonas_E_qingdaonensis_S29_bc29__testmultiplegenomes.RAST.CDS.5467 | -
riboflavin transport in via proton symport reversible | proton [extracellular space] + Riboflavin [extracellular space] <=> proton [cytosol] + Riboflavin [cytosol] | several | - | - | -
D-ribose transport via ABC system | ATP [cytosol] + Water [cytosol] + D-ribose [extracellular space] => ADP [cytosol] + proton [cytosol] + hydrogenphosphate [cytosol] + D-ribose [cytosol] | several | 3.6.3.17 | Pseudomonas_E_qingdaonensis_S29_bc29__testmultiplegenomes.RAST.CDS.742 or Pseudomonas_E_qingdaonensis_S29_bc29__testmultiplegenomes.RAST.CDS.737 or Pseudomonas_E_qingdaonensis_S29_bc29__testmultiplegenomes.RAST.CDS.745 or (Pseudomonas_E_qingdaonensis_S29_bc29__testmultiplegenomes.RAST.CDS.738 or Pseudomonas_E_qingdaonensis_S29_bc29__testmultiplegenomes.RAST.CDS.739) | -
salicin transport via PEP:Pyr PTS | Phosphoenolpyruvate [cytosol] + Salicin [extracellular space] => Pyruvate [cytosol] + Salicin 6-phosphate [cytosol] | several | - | Pseudomonas_E_qingdaonensis_S29_bc29__testmultiplegenomes.RAST.CDS.3742 or Pseudomonas_E_qingdaonensis_S29_bc29__testmultiplegenomes.RAST.CDS.3741 | -
D sorbitol transport via PEPPyr PTS | Phosphoenolpyruvate [cytosol] + D-glucitol [extracellular space] => Pyruvate [cytosol] + D-Sorbitol 6-phosphate [cytosol] | several | - | Pseudomonas_E_qingdaonensis_S29_bc29__testmultiplegenomes.RAST.CDS.3742 or Pseudomonas_E_qingdaonensis_S29_bc29__testmultiplegenomes.RAST.CDS.3741 | -
L-serine reversible transport via proton symport | proton [extracellular space] + L-serine [extracellular space] <=> proton [cytosol] + L-serine [cytosol] | several | - | Pseudomonas_E_qingdaonensis_S29_bc29__testmultiplegenomes.RAST.CDS.4122 or Pseudomonas_E_qingdaonensis_S29_bc29__testmultiplegenomes.RAST.CDS.1537 | -
Siroheme transport via ABC system | ATP [cytosol] + Water [cytosol] + Siroheme [extracellular space] => ADP [cytosol] + proton [cytosol] + hydrogenphosphate [cytosol] + Siroheme [cytosol] | several | - | - | -
sulfate transport in via proton symport | proton [extracellular space] + sulfate [extracellular space] <=> proton [cytosol] + sulfate [cytosol] | several | - | Pseudomonas_E_qingdaonensis_S29_bc29__testmultiplegenomes.RAST.CDS.2349 or Pseudomonas_E_qingdaonensis_S29_bc29__testmultiplegenomes.RAST.CDS.4717 or Pseudomonas_E_qingdaonensis_S29_bc29__testmultiplegenomes.RAST.CDS.6349 or Pseudomonas_E_qingdaonensis_S29_bc29__testmultiplegenomes.RAST.CDS.4718 or Pseudomonas_E_qingdaonensis_S29_bc29__testmultiplegenomes.RAST.CDS.6198 or Pseudomonas_E_qingdaonensis_S29_bc29__testmultiplegenomes.RAST.CDS.2348 | -
succinate transport via proton symport | proton [extracellular space] + Succinate [extracellular space] <=> proton [cytosol] + Succinate [cytosol] | several | - | - | -
sucrose transport via PEP:Pyr PTS | Phosphoenolpyruvate [cytosol] + Sucrose [extracellular space] => Pyruvate [cytosol] + Sucrose 6-phosphate [cytosol] | several | - | Pseudomonas_E_qingdaonensis_S29_bc29__testmultiplegenomes.RAST.CDS.3742 or Pseudomonas_E_qingdaonensis_S29_bc29__testmultiplegenomes.RAST.CDS.3741 | -
sulfoacetate transport via ABC system | ATP [cytosol] + Water [cytosol] + sulfoacetate [extracellular space] => ADP [cytosol] + proton [cytosol] + hydrogenphosphate [cytosol] + sulfoacetate [cytosol] | several | - | Pseudomonas_E_qingdaonensis_S29_bc29__testmultiplegenomes.RAST.CDS.4514 or ((Pseudomonas_E_qingdaonensis_S29_bc29__testmultiplegenomes.RAST.CDS.1343 or Pseudomonas_E_qingdaonensis_S29_bc29__testmultiplegenomes.RAST.CDS.6151) and (Pseudomonas_E_qingdaonensis_S29_bc29__testmultiplegenomes.RAST.CDS.5627 or Pseudomonas_E_qingdaonensis_S29_bc29__testmultiplegenomes.RAST.CDS.6150)) or Pseudomonas_E_qingdaonensis_S29_bc29__testmultiplegenomes.RAST.CDS.4510 or (Pseudomonas_E_qingdaonensis_S29_bc29__testmultiplegenomes.RAST.CDS.4508 or Pseudomonas_E_qingdaonensis_S29_bc29__testmultiplegenomes.RAST.CDS.4509) | -
sulfate transport via ABC system | ATP [cytosol] + Water [cytosol] + sulfate [extracellular space] => ADP [cytosol] + proton [cytosol] + hydrogenphosphate [cytosol] + sulfate [cytosol] | several | 3.6.3.25 | Pseudomonas_E_qingdaonensis_S29_bc29__testmultiplegenomes.RAST.CDS.4559 and (Pseudomonas_E_qingdaonensis_S29_bc29__testmultiplegenomes.RAST.CDS.4562 or Pseudomonas_E_qingdaonensis_S29_bc29__testmultiplegenomes.RAST.CDS.2766 or Pseudomonas_E_qingdaonensis_S29_bc29__testmultiplegenomes.RAST.CDS.2767) and Pseudomonas_E_qingdaonensis_S29_bc29__testmultiplegenomes.RAST.CDS.4560 and Pseudomonas_E_qingdaonensis_S29_bc29__testmultiplegenomes.RAST.CDS.4561 | -
taurine transport via ABC system | ATP [cytosol] + Water [cytosol] + Taurine [extracellular space] => ADP [cytosol] + proton [cytosol] + hydrogenphosphate [cytosol] + Taurine [cytosol] | several | 3.6.3.36 | ((Pseudomonas_E_qingdaonensis_S29_bc29__testmultiplegenomes.RAST.CDS.1343 or Pseudomonas_E_qingdaonensis_S29_bc29__testmultiplegenomes.RAST.CDS.6151) and (Pseudomonas_E_qingdaonensis_S29_bc29__testmultiplegenomes.RAST.CDS.6150 or Pseudomonas_E_qingdaonensis_S29_bc29__testmultiplegenomes.RAST.CDS.5627)) or (Pseudomonas_E_qingdaonensis_S29_bc29__testmultiplegenomes.RAST.CDS.4519 or Pseudomonas_E_qingdaonensis_S29_bc29__testmultiplegenomes.RAST.CDS.4597) or (Pseudomonas_E_qingdaonensis_S29_bc29__testmultiplegenomes.RAST.CDS.4520 or Pseudomonas_E_qingdaonensis_S29_bc29__testmultiplegenomes.RAST.CDS.4596) or (Pseudomonas_E_qingdaonensis_S29_bc29__testmultiplegenomes.RAST.CDS.4521 or Pseudomonas_E_qingdaonensis_S29_bc29__testmultiplegenomes.RAST.CDS.4595 or Pseudomonas_E_qingdaonensis_S29_bc29__testmultiplegenomes.RAST.CDS.4594) | -
Thymidine Transport in via Proton Symport Reversible | proton [extracellular space] + Thymidine [extracellular space] <=> proton [cytosol] + Thymidine [cytosol] | several | - | Pseudomonas_E_qingdaonensis_S29_bc29__testmultiplegenomes.RAST.CDS.332 | -
Thiamine Transport in via Proton Antiport | proton [cytosol] + Thiamin [extracellular space] <=> proton [extracellular space] + Thiamin [cytosol] | several | - | Pseudomonas_E_qingdaonensis_S29_bc29__testmultiplegenomes.RAST.CDS.2034 or Pseudomonas_E_qingdaonensis_S29_bc29__testmultiplegenomes.RAST.CDS.5334 | -
trehalose transport via PEP:Pyr PTS | Phosphoenolpyruvate [cytosol] + Trehalose [extracellular space] => Pyruvate [cytosol] + alpha,alpha-Trehalose 6-phosphate [cytosol] | several | 2.7.1.69 | Pseudomonas_E_qingdaonensis_S29_bc29__testmultiplegenomes.RAST.CDS.3741 or Pseudomonas_E_qingdaonensis_S29_bc29__testmultiplegenomes.RAST.CDS.3742 | -
L-tryptophan reversible transport via proton symport | proton [extracellular space] + L-tryptophan [extracellular space] <=> proton [cytosol] + L-tryptophan [cytosol] | several | - | Pseudomonas_E_qingdaonensis_S29_bc29__testmultiplegenomes.RAST.CDS.2942 or Pseudomonas_E_qingdaonensis_S29_bc29__testmultiplegenomes.RAST.CDS.3561 | -
thiosulfate transport via ABC system | ATP [cytosol] + Water [cytosol] + thiosulfate(2-) [extracellular space] => ADP [cytosol] + proton [cytosol] + hydrogenphosphate [cytosol] + thiosulfate(2-) [cytosol] | several | 3.6.3.25 | Pseudomonas_E_qingdaonensis_S29_bc29__testmultiplegenomes.RAST.CDS.4559 or (Pseudomonas_E_qingdaonensis_S29_bc29__testmultiplegenomes.RAST.CDS.2767 or Pseudomonas_E_qingdaonensis_S29_bc29__testmultiplegenomes.RAST.CDS.2766 or Pseudomonas_E_qingdaonensis_S29_bc29__testmultiplegenomes.RAST.CDS.4562) | -
Tetradecanoate transport via proton symport | proton [extracellular space] + tetradecanoate (n-C14:0) [extracellular space] => proton [cytosol] + tetradecanoate (n-C14:0) [cytosol] | several | - | Pseudomonas_E_qingdaonensis_S29_bc29__testmultiplegenomes.RAST.CDS.187 or Pseudomonas_E_qingdaonensis_S29_bc29__testmultiplegenomes.RAST.CDS.188 or Pseudomonas_E_qingdaonensis_S29_bc29__testmultiplegenomes.RAST.CDS.6845 | -
L-tyrosine reversible transport via proton symport | proton [extracellular space] + L-tyrosine [extracellular space] <=> proton [cytosol] + L-tyrosine [cytosol] | several | - | Pseudomonas_E_qingdaonensis_S29_bc29__testmultiplegenomes.RAST.CDS.2942 or Pseudomonas_E_qingdaonensis_S29_bc29__testmultiplegenomes.RAST.CDS.3561 | -
uracil transport in via proton symport | proton [extracellular space] + uracil [extracellular space] => proton [cytosol] + uracil [cytosol] | several | - | (Pseudomonas_E_qingdaonensis_S29_bc29__testmultiplegenomes.RAST.CDS.2034 or Pseudomonas_E_qingdaonensis_S29_bc29__testmultiplegenomes.RAST.CDS.5334) or Pseudomonas_E_qingdaonensis_S29_bc29__testmultiplegenomes.RAST.CDS.964 or (Pseudomonas_E_qingdaonensis_S29_bc29__testmultiplegenomes.RAST.CDS.3807 or Pseudomonas_E_qingdaonensis_S29_bc29__testmultiplegenomes.RAST.CDS.3808) or (Pseudomonas_E_qingdaonensis_S29_bc29__testmultiplegenomes.RAST.CDS.3808 or Pseudomonas_E_qingdaonensis_S29_bc29__testmultiplegenomes.RAST.CDS.3807) | -
Urea Transport via Facilitate Diffusion | Urea [extracellular space] <=> Urea [cytosol] | several | - | Pseudomonas_E_qingdaonensis_S29_bc29__testmultiplegenomes.RAST.CDS.2764 | -
Uridine Transport in via Proton Symport Reversible | proton [extracellular space] + Uridine [extracellular space] <=> proton [cytosol] + Uridine [cytosol] | several | - | Pseudomonas_E_qingdaonensis_S29_bc29__testmultiplegenomes.RAST.CDS.332 | -
L-valine transport via ABC system | ATP [cytosol] + Water [cytosol] + L-valine [extracellular space] => ADP [cytosol] + proton [cytosol] + hydrogenphosphate [cytosol] + L-valine [cytosol] | several | - | (Pseudomonas_E_qingdaonensis_S29_bc29__testmultiplegenomes.RAST.CDS.2130 or Pseudomonas_E_qingdaonensis_S29_bc29__testmultiplegenomes.RAST.CDS.82) or (Pseudomonas_E_qingdaonensis_S29_bc29__testmultiplegenomes.RAST.CDS.2129 or Pseudomonas_E_qingdaonensis_S29_bc29__testmultiplegenomes.RAST.CDS.81) or (Pseudomonas_E_qingdaonensis_S29_bc29__testmultiplegenomes.RAST.CDS.85 or Pseudomonas_E_qingdaonensis_S29_bc29__testmultiplegenomes.RAST.CDS.84) or (Pseudomonas_E_qingdaonensis_S29_bc29__testmultiplegenomes.RAST.CDS.1052 or Pseudomonas_E_qingdaonensis_S29_bc29__testmultiplegenomes.RAST.CDS.1051) or (Pseudomonas_E_qingdaonensis_S29_bc29__testmultiplegenomes.RAST.CDS.83 or Pseudomonas_E_qingdaonensis_S29_bc29__testmultiplegenomes.RAST.CDS.2131) or (Pseudomonas_E_qingdaonensis_S29_bc29__testmultiplegenomes.RAST.CDS.80 or Pseudomonas_E_qingdaonensis_S29_bc29__testmultiplegenomes.RAST.CDS.2128 or Pseudomonas_E_qingdaonensis_S29_bc29__testmultiplegenomes.RAST.CDS.79) | -
L-valine reversible transport via proton symport | proton [extracellular space] + L-valine [extracellular space] <=> proton [cytosol] + L-valine [cytosol] | several | - | Pseudomonas_E_qingdaonensis_S29_bc29__testmultiplegenomes.RAST.CDS.1497 | -
xanthine transport in via proton symport | proton [extracellular space] + Xanthine [extracellular space] => proton [cytosol] + Xanthine [cytosol] | several | - | Pseudomonas_E_qingdaonensis_S29_bc29__testmultiplegenomes.RAST.CDS.964 or Pseudomonas_E_qingdaonensis_S29_bc29__testmultiplegenomes.RAST.CDS.2750 | -
cobalt transport in/out via permease (no H+) | Co2+ [cytosol] <=> Co2+ [extracellular space] | several | - | Pseudomonas_E_qingdaonensis_S29_bc29__testmultiplegenomes.RAST.CDS.532 or Pseudomonas_E_qingdaonensis_S29_bc29__testmultiplegenomes.RAST.CDS.354 or Pseudomonas_E_qingdaonensis_S29_bc29__testmultiplegenomes.RAST.CDS.353 or Pseudomonas_E_qingdaonensis_S29_bc29__testmultiplegenomes.RAST.CDS.352 | -
Cobalt transport via ABC system | ATP [cytosol] + Co2+ [extracellular space] + Water [cytosol] => ADP [cytosol] + Co2+ [cytosol] + proton [cytosol] + hydrogenphosphate [cytosol] | several | - | Pseudomonas_E_qingdaonensis_S29_bc29__testmultiplegenomes.RAST.CDS.826 or Pseudomonas_E_qingdaonensis_S29_bc29__testmultiplegenomes.RAST.CDS.825 or Pseudomonas_E_qingdaonensis_S29_bc29__testmultiplegenomes.RAST.CDS.827 | -
Copper transport via ABC system | ATP [cytosol] + Cu2+ [extracellular space] + Water [cytosol] => ADP [cytosol] + Cu2+ [cytosol] + proton [cytosol] + hydrogenphosphate [cytosol] | several | 3.6.3.4 | Pseudomonas_E_qingdaonensis_S29_bc29__testmultiplegenomes.RAST.CDS.4030 or Pseudomonas_E_qingdaonensis_S29_bc29__testmultiplegenomes.RAST.CDS.4031 or Pseudomonas_E_qingdaonensis_S29_bc29__testmultiplegenomes.RAST.CDS.4767 or Pseudomonas_E_qingdaonensis_S29_bc29__testmultiplegenomes.RAST.CDS.2688 or Pseudomonas_E_qingdaonensis_S29_bc29__testmultiplegenomes.RAST.CDS.5206 or Pseudomonas_E_qingdaonensis_S29_bc29__testmultiplegenomes.RAST.CDS.4796 or Pseudomonas_E_qingdaonensis_S29_bc29__testmultiplegenomes.RAST.CDS.5205 or Pseudomonas_E_qingdaonensis_S29_bc29__testmultiplegenomes.RAST.CDS.4766 or Pseudomonas_E_qingdaonensis_S29_bc29__testmultiplegenomes.RAST.CDS.2687 | -
Copper export via ATPase | ATP [cytosol] + Cu2+ [cytosol] + Water [cytosol] => ADP [cytosol] + Cu2+ [extracellular space] + proton [cytosol] + hydrogenphosphate [cytosol] | several | 3.6.3, 3.6.3.4 | Pseudomonas_E_qingdaonensis_S29_bc29__testmultiplegenomes.RAST.CDS.5206 or Pseudomonas_E_qingdaonensis_S29_bc29__testmultiplegenomes.RAST.CDS.4796 or Pseudomonas_E_qingdaonensis_S29_bc29__testmultiplegenomes.RAST.CDS.2688 or Pseudomonas_E_qingdaonensis_S29_bc29__testmultiplegenomes.RAST.CDS.2687 or Pseudomonas_E_qingdaonensis_S29_bc29__testmultiplegenomes.RAST.CDS.4766 or Pseudomonas_E_qingdaonensis_S29_bc29__testmultiplegenomes.RAST.CDS.5205 or Pseudomonas_E_qingdaonensis_S29_bc29__testmultiplegenomes.RAST.CDS.4031 or Pseudomonas_E_qingdaonensis_S29_bc29__testmultiplegenomes.RAST.CDS.4030 or Pseudomonas_E_qingdaonensis_S29_bc29__testmultiplegenomes.RAST.CDS.4767 | -
Transport of Ferrous Iron into Blood | Fe3+ [cytosol] => Fe3+ [extracellular space] | several | - | - | -
iron (III) transport via ABC system | ATP [cytosol] + Fe3+ [extracellular space] + Water [cytosol] => ADP [cytosol] + Fe3+ [cytosol] + proton [cytosol] + hydrogenphosphate [cytosol] | several | 3.6.3.30 | Pseudomonas_E_qingdaonensis_S29_bc29__testmultiplegenomes.RAST.CDS.4175 or Pseudomonas_E_qingdaonensis_S29_bc29__testmultiplegenomes.RAST.CDS.4174 or Pseudomonas_E_qingdaonensis_S29_bc29__testmultiplegenomes.RAST.CDS.4176 | -
L-lysine transport via ABC system | ATP [cytosol] + Water [cytosol] + L-lysine [extracellular space] => ADP [cytosol] + proton [cytosol] + L-lysine [cytosol] + hydrogenphosphate [cytosol] | several | 3.6.3.21 | Pseudomonas_E_qingdaonensis_S29_bc29__testmultiplegenomes.RAST.CDS.36 or (Pseudomonas_E_qingdaonensis_S29_bc29__testmultiplegenomes.RAST.CDS.678 or Pseudomonas_E_qingdaonensis_S29_bc29__testmultiplegenomes.RAST.CDS.2065 or Pseudomonas_E_qingdaonensis_S29_bc29__testmultiplegenomes.RAST.CDS.35) or (Pseudomonas_E_qingdaonensis_S29_bc29__testmultiplegenomes.RAST.CDS.32 or Pseudomonas_E_qingdaonensis_S29_bc29__testmultiplegenomes.RAST.CDS.675 or Pseudomonas_E_qingdaonensis_S29_bc29__testmultiplegenomes.RAST.CDS.4409 or Pseudomonas_E_qingdaonensis_S29_bc29__testmultiplegenomes.RAST.CDS.2067 or Pseudomonas_E_qingdaonensis_S29_bc29__testmultiplegenomes.RAST.CDS.676) or (Pseudomonas_E_qingdaonensis_S29_bc29__testmultiplegenomes.RAST.CDS.677 or Pseudomonas_E_qingdaonensis_S29_bc29__testmultiplegenomes.RAST.CDS.34) | -
L-lysine transport out via proton antiport reversible | proton [extracellular space] + L-lysine [cytosol] <=> proton [cytosol] + L-lysine [extracellular space] | several | - | Pseudomonas_E_qingdaonensis_S29_bc29__testmultiplegenomes.RAST.CDS.1632 or Pseudomonas_E_qingdaonensis_S29_bc29__testmultiplegenomes.RAST.CDS.2462 or Pseudomonas_E_qingdaonensis_S29_bc29__testmultiplegenomes.RAST.CDS.1368 or Pseudomonas_E_qingdaonensis_S29_bc29__testmultiplegenomes.RAST.CDS.4041 or Pseudomonas_E_qingdaonensis_S29_bc29__testmultiplegenomes.RAST.CDS.1631 or Pseudomonas_E_qingdaonensis_S29_bc29__testmultiplegenomes.RAST.CDS.6272 or Pseudomonas_E_qingdaonensis_S29_bc29__testmultiplegenomes.RAST.CDS.1284 or Pseudomonas_E_qingdaonensis_S29_bc29__testmultiplegenomes.RAST.CDS.3026 or Pseudomonas_E_qingdaonensis_S29_bc29__testmultiplegenomes.RAST.CDS.1958 | -
magnesium transport via ABC system | ATP [cytosol] + Water [cytosol] + magnesium [extracellular space] => ADP [cytosol] + proton [cytosol] + magnesium [cytosol] + hydrogenphosphate [cytosol] | several | 3.6.3.2 | - | -
magnesium transport in/out via permease (no H+) | magnesium [cytosol] <=> magnesium [extracellular space] | several | - | Pseudomonas_E_qingdaonensis_S29_bc29__testmultiplegenomes.RAST.CDS.532 or Pseudomonas_E_qingdaonensis_S29_bc29__testmultiplegenomes.RAST.CDS.352 or Pseudomonas_E_qingdaonensis_S29_bc29__testmultiplegenomes.RAST.CDS.354 or Pseudomonas_E_qingdaonensis_S29_bc29__testmultiplegenomes.RAST.CDS.353 | -
spermidine transport via ABC system | ATP [cytosol] + Water [cytosol] + Spermidine [extracellular space] => ADP [cytosol] + proton [cytosol] + hydrogenphosphate [cytosol] + Spermidine [cytosol] | several | 3.6.3.31 | ((Pseudomonas_E_qingdaonensis_S29_bc29__testmultiplegenomes.RAST.CDS.5171 or Pseudomonas_E_qingdaonensis_S29_bc29__testmultiplegenomes.RAST.CDS.5172 or Pseudomonas_E_qingdaonensis_S29_bc29__testmultiplegenomes.RAST.CDS.5173) and Pseudomonas_E_qingdaonensis_S29_bc29__testmultiplegenomes.RAST.CDS.5170) or Pseudomonas_E_qingdaonensis_S29_bc29__testmultiplegenomes.RAST.CDS.5468 or (Pseudomonas_E_qingdaonensis_S29_bc29__testmultiplegenomes.RAST.CDS.994 or Pseudomonas_E_qingdaonensis_S29_bc29__testmultiplegenomes.RAST.CDS.1822 or Pseudomonas_E_qingdaonensis_S29_bc29__testmultiplegenomes.RAST.CDS.5746 or Pseudomonas_E_qingdaonensis_S29_bc29__testmultiplegenomes.RAST.CDS.1711 or Pseudomonas_E_qingdaonensis_S29_bc29__testmultiplegenomes.RAST.CDS.5466 or Pseudomonas_E_qingdaonensis_S29_bc29__testmultiplegenomes.RAST.CDS.2271 or Pseudomonas_E_qingdaonensis_S29_bc29__testmultiplegenomes.RAST.CDS.1503 or Pseudomonas_E_qingdaonensis_S29_bc29__testmultiplegenomes.RAST.CDS.993) or Pseudomonas_E_qingdaonensis_S29_bc29__testmultiplegenomes.RAST.CDS.5465 or Pseudomonas_E_qingdaonensis_S29_bc29__testmultiplegenomes.RAST.CDS.5467 | -
spermidine transport out via proton antiport | proton [extracellular space] + Spermidine [cytosol] => proton [cytosol] + Spermidine [extracellular space] | several | - | Pseudomonas_E_qingdaonensis_S29_bc29__testmultiplegenomes.RAST.CDS.4417 or Pseudomonas_E_qingdaonensis_S29_bc29__testmultiplegenomes.RAST.CDS.4416 | -

Subsystem: Transport, extracellular